Nitrogen Metabolism in Pseudomonas putida KT2440
Subsystem of OptFlux repository model iJN746, a genome-scale metabolic model of Pseudomonas putida KT2440. It holds 4 reactions and 7 genes.

1. D-Amino acid dehydrogenase (DAAD), EC 1.4.99.1
   D-Alanine + Flavin adenine dinucleotide oxidized + H2O => Flavin adenine dinucleotide reduced + Ammonium + Pyruvate  (cytoplasm)
   Genes: PP_4434 or PP_5270

2. glycine cleavage system, cytosol (GLYCL_2), EC 1.4.4.2, 1.8.1.4, 2.1.2.10
   CO2 + 5,10-Methylenetetrahydrofolate + Nicotinamide adenine dinucleotide - reduced + Ammonium => Glycine + Nicotinamide adenine dinucleotide + 5,6,7,8-Tetrahydrofolate  (cytoplasm)
   Genes: PP_0986 or PP_5194

3. carboxylic acid dissociation (H2CO3D)
   CO2 + H2O <=> carbonic acid  (cytoplasm)
   Genes: PP_0100

4. nitrite Reductase (NADH) (NTRIR2x), EC 1.7.1.15, 1.7.1.4
   5 H+ + 3 Nicotinamide adenine dinucleotide - reduced + Nitrite => 2 H2O + 3 Nicotinamide adenine dinucleotide + Ammonium  (cytoplasm)
   Genes: PP_1705 and PP_1706

Genes: PP_4434, PP_5270, PP_0986, PP_5194, PP_0100, PP_1705, PP_1706